Valine, leucine, and isoleucine metabolism in Bacillus cytotoxicus NVH 391 98
Subsystem of EMBL GEMs Bacillus cytotoxicus NVH 391 98, a genome-scale metabolic model of Bacillus cytotoxicus NVH 391 98. It holds 19 reactions and 14 genes.
The model file names no subsystems; reactions are grouped by the subsystem or pathway that their identifiers have in BiGG, VMH, KEGG or MetaCyc, so a group may be only a fragment of its pathway.

- H2O + (S)-3-Hydroxyisobutyryl-CoA -> Coenzyme A + H+ + 3-Hydroxy-2-methylpropanoate in the cytosol. 3-hydroxyisobutyryl-CoA hydrolase (EC 3.1.2.4), no gene assigned.
- H+ + 2 Pyruvate -> (S)-2-Acetolactate + CO2 in the cytosol. Acetolactate synthase (EC 2.2.1.6), encoded by WP_011984199.1 and WP_011984200.1.
- (R)-2,3-Dihydroxy-3-methylbutanoate + Nicotinamide adenine dinucleotide phosphate <-> (S)-2-Acetolactate + H+ + Nicotinamide adenine dinucleotide phosphate - reduced in the cytosol. Ketol-acid reductoisomerase (2,3-dihydroxy-3-methylbutanoate) (EC 1.1.1.86), encoded by WP_011984201.1.
- O2 + 2 Isobutyryl-CoA -> 2 H2O + 2 2-Methylprop-2-enoyl-CoA in the cytosol. Acyl CoA dehydrogenase  isobutyryl CoA (EC 1.3.99.2), encoded by WP_012094291.1 or WP_012094525.1 or WP_012096046.1.
- (R)-2,3-Dihydroxy-3-methylbutanoate -> 3-Methyl-2-oxobutanoate + H2O in the cytosol. Dihydroxy-acid dehydratase (2,3-dihydroxy-3-methylbutanoate) (EC 4.2.1.9), encoded by WP_012093939.1.
- 3-Methyl-2-oxobutanoate + Acetyl-CoA + H2O -> 3-Carboxy-3-hydroxy-4-methylpentanoate + Coenzyme A + H+ in the cytosol. 2-isopropylmalate synthase (EC 2.3.3.13), encoded by WP_011984202.1.
- 2-Isopropylmaleate + H2O <-> 3-Carboxy-3-hydroxy-4-methylpentanoate in the cytosol. 2-isopropylmalate hydratase (EC 4.2.1.33), encoded by WP_011984204.1 and WP_041809563.1.
- H2O + Nicotinamide adenine dinucleotide + L-Valine <-> 3-Methyl-2-oxobutanoate + H+ + Nicotinamide adenine dinucleotide - reduced + Ammonium in the cytosol. Valine dehydrogenase (EC 1.4.1.23, 1.4.1.9), encoded by WP_012095319.1.
- 2-Oxoglutarate + L-Valine <-> 3-Methyl-2-oxobutanoate + L-Glutamate in the cytosol. Valine transaminase (EC 2.6.1.6), encoded by WP_012093937.1.
- 2-Oxoglutarate + L-Isoleucine <-> (S)-3-Methyl-2-oxopentanoate + L-Glutamate in the cytosol. Isoleucine transaminase (EC 2.6.1.42), encoded by WP_012093937.1.
- 2-Oxoglutarate + L-Leucine <-> 4-Methyl-2-oxopentanoate + L-Glutamate in the cytosol. Leucine transaminase (EC 2.6.1.67), encoded by WP_012093937.1.
- H2O + L-Leucine + Nicotinamide adenine dinucleotide <-> 4-Methyl-2-oxopentanoate + H+ + Nicotinamide adenine dinucleotide - reduced + Ammonium in the cytosol. L leucine dehydrogenase (EC 1.4.1.9), encoded by WP_012095319.1.
- 3-Carboxy-2-hydroxy-4-methylpentanoate + Nicotinamide adenine dinucleotide -> 3-Carboxy-4-methyl-2-oxopentanoate + H+ + Nicotinamide adenine dinucleotide - reduced in the cytosol. 3-isopropylmalate dehydrogenase (EC 1.1.1.85), encoded by WP_011984203.1.
- 3-Carboxy-4-methyl-2-oxopentanoate + H+ -> 4-Methyl-2-oxopentanoate + CO2 in the cytosol. 2-Oxo-4-methyl-3-carboxypentanoate decarboxylation (EC 1.1.1.85), encoded by WP_011984203.1 (can also be spontaneous).
- 3-Carboxy-2-hydroxy-4-methylpentanoate <-> 2-Isopropylmaleate + H2O in the cytosol. 3-isopropylmalate dehydratase (EC 4.2.1.33), encoded by WP_011984204.1 and WP_041809563.1.
- L-Threonine -> 2-Oxobutanoate + Ammonium in the cytosol. L-threonine deaminase (EC 4.3.1.19), encoded by WP_012093940.1.
- 2-Oxobutanoate + H+ + Pyruvate -> (S)-2-Aceto-2-hydroxybutanoate + CO2 in the cytosol. 2-aceto-2-hydroxybutanoate synthase (EC 2.2.1.6), encoded by WP_011984199.1 and WP_011984200.1.
- (S)-2-Aceto-2-hydroxybutanoate + H+ + Nicotinamide adenine dinucleotide phosphate - reduced <-> (R)-2,3-Dihydroxy-3-methylpentanoate + Nicotinamide adenine dinucleotide phosphate in the cytosol. Ketol-acid reductoisomerase (2-Acetolactate) (EC 1.1.1.86), encoded by WP_011984201.1.
- (R)-2,3-Dihydroxy-3-methylpentanoate -> (S)-3-Methyl-2-oxopentanoate + H2O in the cytosol. Dihydroxy-acid dehydratase (2,3-dihydroxy-3-methylpentanoate) (EC 4.2.1.9), encoded by WP_012093939.1.